Path2Models BMID000000140851: Bisphenol degradation
Organism: Bacillus amyloliquefaciens (strain FZB42)
5 reactions and 2 genes.
The model assigns no subsystems; reactions are grouped by the KEGG pathway of their KEGG reaction, so a group may be only a fragment of its pathway. Arrows are two-way because the pipeline did not curate directions.

- Bis(4-hydroxyphenyl)methane <-> Bis(4-hydroxyphenyl)methanol in the intracellular. R09102 (EC 1.14.-.-), encoded by RBAM_RS06220.
- 4,4'-Dihydroxybenzophenone <-> 4-Hydroxyphenyl-4-hydroxybenzoate in the intracellular. R09104 (EC 1.14.-.-), encoded by RBAM_RS06220.
- H2O + 1,2-bis(4-hydroxyphenyl)propan-2-ol + NAD(+) <-> H(+) + NADH(2-) + bisphenol A + dioxygen in the intracellular. R06883 (EC 1.14.-.-), encoded by RBAM_RS06220.
- H2O + 2,3-Bis(4-hydroxyphenyl)-1,2-propanediol + NAD(+) <-> H(+) + NADH(2-) + 2,2-bis(4-hydroxyphenyl)-1-propanol + dioxygen in the intracellular. R06888 (EC 1.14.-.-), encoded by RBAM_RS06220.
- H(+) + NADH(2-) + 4'-hydroxyacetophenone <-> 4-(1-hydroxyethyl)phenol + NAD(+) in the intracellular. R06891 (EC 1.1.1.-), encoded by RBAM_RS14415.